Squalene and cholesterol synthesis in Escherichia coli 93 001
Subsystem of AGORA2 Escherichia coli 93 001, a genome-scale metabolic model of Escherichia coli 93 001, version 2.01. It holds 4 reactions and 7 genes.

- (R)-5-Diphosphomevalonate + ATP -> ADP + CO2 + Isopentenyl diphosphate + phosphate in the cytosol. Diphosphomevalonate Decarboxylase, Cytosol, encoded by WP_000137640.1.
- Isopentenyl diphosphate <-> Dimethylallyl diphosphate in the cytosol. Isopentenyl-Diphosphate D-Isomerase (EC 5.3.3.2), encoded by WP_001192814.1 or EC93001_RS20550.
- Farnesyl diphosphate <-> alpha-Farnesene + Diphosphate in the cytosol. (2E,6E)-farnesyl-diphosphate diphosphate-lyase(alpha-farnesene-forming), encoded by EC93001_RS17495 or WP_001297933.1.
- ATP + (R)-mevalonate -> (R)-5-phosphonatomevalonate(3-) + ADP + H+ in the cytosol. Mevalonate Kinase (ATP) Cytosol, encoded by WP_001219315.1 or EC93001_RS17825.